iCAC490 (Fxe/biomodels): starch and sucrose metabolism
Organism: Clostridium acetobutylicum ATCC 824
9 reactions and 3 genes.

1. 1,4-alpha-D-Glucan glucanohydrolase, EC 3.2.1.1
   H2O + Starch ⇌ Dextrin  (cytoplasm)
   Genes: Unassigned

2. 1,4-alpha-D-Glucan:orthophosphate alpha-D-glucosyltransferase, EC 2.4.1.1
   Orthophosphate + Starch ⇌ D-Glucose 1-phosphate + Amylose  (cytoplasm)
   Genes: Unassigned

3. ADP-glucose:1,4-alpha-D-glucan 4-alpha-D-glucosyltransferase, EC 2.4.1.21
   ADP-glucose ⇌ ADP + Amylose  (cytoplasm)
   Genes: CAC2239

4. NaN, EC 2.7.1.69
   alpha,alpha-Trehalose + Protein N(pi)-phospho-L-histidine ⇌ alpha,alpha'-Trehalose 6-phosphate + Protein histidine  (cytoplasm)
   Genes: Unassigned

5. Protein-N(pai)-phosphohistidine:sugar N(pai)-phosphotransferase, EC 2.7.1.69
   Maltose + Protein N(pi)-phospho-L-histidine ⇌ Maltose 6'-phosphate + Protein histidine  (cytoplasm)
   Genes: Unassigned

6. 1,4-(1,31,4)-beta-D-Glucan 4-glucanohydrolase, EC 3.2.1.4, 3.2.1.91
   H2O + 2 Cellulose ⇌ Cellobiose  (cytoplasm)
   Genes: Unassigned

7. 1,4-beta-D-Glucan glucohydrolase, EC 3.2.1.21
   H2O + Cellulose ⇌ beta-D-Glucose  (cytoplasm)
   Genes: Unassigned

8. D-Glucoside glucohydrolase, EC 3.2.1.21
   H2O + D-Glucoside ⇌ D-Glucose + ROH  (cytoplasm)
   Genes: Unassigned

9. sucrose:2,6-beta-D-fructan 6-beta-D-fructosyltransferase, EC 2.4.1.10
   D-Glucose + Levan|Levan|(2,6-beta-D-Fructosyl)n|Levan n|2,6-beta-D-Fructan|(2,6-beta-D-Fructosyl)n+1 ⇌ 2 Sucrose  (cytoplasm)
   Genes: CAC1772

Genes: Unassigned, CAC2239, CAC1772